One subsystem of Path2Models BMID000000141309, a genome-scale metabolic model of Escherichia coli O157:H7 str. Sakai: 1 reaction and 3 genes.
The model assigns no subsystems; reactions are grouped by the KEGG pathway of their KEGG reaction, so a group may be only a fragment of its pathway. Arrows are two-way because the pipeline did not curate directions.

reaction | equation | compartment | EC | gene rule | PMID
(1S,2R)-1-C-(indol-3-yl)glycerol 3-phosphate D-glyceraldehyde-3-phosphate-lyase | indole + D-glyceraldehyde 3-phosphate ⇌ (1S,2R)-1-C-(indol-3-yl)glycerol 3-phosphate(2-) | intracellular | 4.1.2.8, 4.2.1.20 | ECs1832 or MetaCyc_GJFA_1808_MONOMER or MetaCyc_GJFA_1809_MONOMER | -

Subsystem: Benzoxazinoid biosynthesis